Streptomycin biosynthesis in Streptococcus suis SC84
Subsystem of 568813.3 (emmamglass/Bacterial_Pathogens_GENRE_Database), a genome-scale metabolic model of Streptococcus suis SC84. It holds 6 reactions and 11 genes.
The model file names no subsystems; reactions are grouped by the subsystem or pathway that their identifiers have in BiGG, VMH, KEGG or MetaCyc, so a group may be only a fragment of its pathway.
Identifiers like pand:DRB87_05290 are KEGG genes, often of other species, which seem to stand in for this genome's matching genes.

reaction | equation | compartment | EC | gene rule | PMID
rxn34232_c: Hexokinase | ATP + D-Glucose <-> ADP + H+ + D-glucose-6-phosphate | cytosol | 2.7.1.1, 2.7.1.2 | pand:DRB87_05290 or sui:SSUJS14_0202 or ssb:SSUBM407_1060 or jas:FJQ89_01375 or myl:C3E77_01360 or cbe:Cbei_4565 | -
rxn33715_c: Dttp:Alpha-D-Glucose-1-Phosphate Thymidylyltransferase | Glucose-1-phosphate + TTP <-> PPi + dTDPglucose | cytosol | 2.7.7.24 | ssb:SSUBM407_0656 | -
rxn33182_c: Dtdp-Glucose 4,6-Dehydratase | dTDPglucose -> H2O + dTDP-4-oxo-6-deoxy-D-glucose | cytosol | 4.2.1.46 | ssb:SSUBM407_0659 | -
rxn02000_c: dTDP-4-dehydro-6-deoxy-D-glucose 3,5-epimerase | dTDP-4-oxo-6-deoxy-D-glucose <-> dTDP-4-oxo-L-rhamnose | cytosol | 5.1.3.13 | ssb:SSUBM407_0657 | -
rxn32259_c: Dtdp-4-Dehydrorhamnose Reductase | NADPH + H+ + dTDP-4-oxo-L-rhamnose <-> dTDP-rhamnose + NADP | cytosol | 1.1.1.133 | ssb:SSUBM407_0660 | -
rxn28001_c: Myo-Inositol-1(Or 4)-Monophosphatase | Inositol 3-phosphate + H2O -> Phosphate + L-Inositol | cytosol | 3.1.3.25 | ssb:SSUBM407_0829 | -